One subsystem of Path2Models BMID000000141212, a genome-scale metabolic model of Listeria monocytogenes serotype 1/2a (strain 08-5923): 2 reactions and 1 gene.
The model assigns no subsystems; reactions are grouped by the KEGG pathway of their KEGG reaction, so a group may be only a fragment of its pathway. Arrows are two-way because the pipeline did not curate directions.

reaction | equation | compartment | EC | gene rule | PMID
1-hydroxymethylnaphthalene:NAD+ oxidoreductase | H(+) + NADH(2-) + 1-naphthaldehyde <-> (1-naphthyl)methanol + NAD(+) | intracellular | 1.1.1.1 | LM5923_1733 | -
(2-naphthyl)methanol:NAD+ oxidoreductase | H(+) + NADH(2-) + 2-naphthaldehyde <-> (2-naphthyl)methanol + NAD(+) | intracellular | 1.1.1.1, 1.1.1.90 | LM5923_1733 | -

Subsystem: Naphthalene degradation